Reactions with no subsystem in Francisella tularensis subsp. tularensis TIGB03
Subsystem of Path2Models BMID000000140913, a genome-scale metabolic model of Francisella tularensis subsp. tularensis TIGB03. It holds 12 reactions and 18 genes.

reaction | equation | compartment | EC | gene rule | PMID
MNXR56677_i: succinate:acceptor oxidoreductase | AH2 + fumarate(2-) <-> succinate(2-) + an oxidized electron acceptor | intracellular | 1.3.99.1 | FTU_0068 or FTU_0069 or FTU_0070 or FTU_0071 | -
MNXR56370_i: 2-Acetolactate pyruvate-lyase (carboxylating) | pyruvate + 2-Hydroxyethyl-ThPP <-> H(+) + 2-acetyllactate + Thiamine diphosphate | intracellular | 2.2.1.6 | FTU_0686 | -
MNXR4427_i: methanol:hydrogen-peroxide oxidoreductase | 2 H2O + formaldehyde <-> methanol + hydrogen peroxide | intracellular | 1.11.1.21, 1.11.1.6, 1.11.1.7 | FTU_0763 | -
MNXR30608_i: citrate hydroxymutase | isocitrate(3-) <-> citrate | intracellular | 4.2.1.3 | FTU_0083 | -
MNXR1171_i: citrate oxaloacetate-lyase (forming acetate from the pro-S carboxymethyl group of citrate) | citrate <-> acetate + oxaloacetate | intracellular | 4.1.3.6 | FTU_0067 | -
MNXR4132_i: pyruvate:NAD+ 2-oxidoreductase (CoA-acetylating) | CoA + pyruvate + NAD(+) <-> NADH(2-) + CO(2) + acetyl-CoA(4-) | intracellular | 1.2.1.-, 1.2.1.51, 1.2.4.1, 1.8.1.4, 2.3.1.12 | FTU_1498 or FTU_1499 or FTU_1500 | -
MNXR48676_i: Acetyl-CoA:carbon-dioxide ligase (ADP-forming) | acetyl-CoA(4-) + Carboxybiotin-carboxyl-carrier protein <-> malonyl-CoA(5-) + Holo-[carboxylase] | intracellular | 6.4.1.2 | FTU_0429 or FTU_0523 or FTU_0524 or FTU_1513 | -
MNXR48675_i: biotin-carboxyl-carrier-protein:carbon-dioxide ligase (ADP-forming) | ATP + bicarbonate + Holo-[carboxylase] <-> Carboxybiotin-carboxyl-carrier protein + ADP + phosphate | intracellular | 6.3.4.14 | FTU_0524 or FTU_0429 or FTU_0523 or FTU_1513 | -
MNXR595_i: 2-Oxoglutarate dehydrogenase complex | CoA + 2-oxoglutarate + NAD(+) <-> NADH(2-) + CO(2) + succinyl-CoA(5-) | intracellular | 1.2.1.52, 1.2.4.2, 1.8.1.4, 2.3.1.61 | FTU_0072 or FTU_0073 or FTU_1498 | -
MNXR48458_i: 2-oxoglutarate:[dihydrolipoyllysine-residue succinyltransferase]-lipoyllysine 2-oxidoreductase (decarboxylating, acceptor-succinylating) | 2 H(+) + 2-oxoglutarate + Enzyme N6-(lipoyl)lysine <-> CO(2) + [Dihydrolipoyllysine-residue succinyltransferase] S-succinyldihydrolipoyllysine | intracellular | 1.2.4.2 | FTU_0072 or FTU_0073 or FTU_1498 | -
MNXR55423_i: R09094 | H(+) + formate <-> CO(2) + H2 | intracellular | - | FTU_1702 | -
BIOMASS_REACTION | glycine + L-tyrosine zwitterion + L-aspartate(1-) + L-lysinium(1+) + L-threonine zwitterion + L-isoleucine zwitterion + L-leucine zwitterion + L-valine zwitterion + L-argininium(1+) + L-asparagine zwitterion + glutamate(1-) + L-glutamine zwitterion + L-proline + L-histidine zwitterion + L-alanine zwitterion + L-serine + L-cysteine zwitterion + L-methionine zwitterion + L-phenylalanine + L-tryptophan zwitterion + AMP + GMP(3-) + CMP + UMP(2-) + dAMP + dGMP(2-) + dCMP(2-) + dTMP + glycogen + ATP -> ADP + phosphate + biomass | biomass | - | - | -